One subsystem of 434924.5 (emmamglass/Bacterial_Pathogens_GENRE_Database), a genome-scale metabolic model of Coxiella burnetii CbuK_Q154: 18 reactions and 12 genes.
The model file names no subsystems; reactions are grouped by the subsystem or pathway that their identifiers have in BiGG, VMH, KEGG or MetaCyc, so a group may be only a fragment of its pathway.
The model names genes by KEGG entries, such as cbu:CBU_0720. These are probably homologs, not this organism's own genes.

1. Agmatinase, EC 3.5.3.11
   Agmatine + H2O -> Urea + Putrescine  (cytosol)
   Genes: cbu:CBU_0720

2. L-Arginine amidinohydrolase, EC 3.5.3.1
   L-Arginine + H2O <-> Ornithine + Urea  (cytosol)

3. L-Ornithine:2-oxo-acid aminotransferase, EC 2.6.1.13
   2-Oxoglutarate + Ornithine <-> L-Glutamate + L-Glutamate5-semialdehyde  (cytosol)
   Genes: gma:AciX8_1967

4. L-erythro-4-Hydroxyglutamate:2-oxoglutarate aminotransferase, EC 2.6.1.1, 2.6.1.23
   (2S,4R)-2-amino-4-hydroxypentanedioate + 2-Oxoglutarate <-> (2R)-2-hydroxy-4-oxopentanedioate + L-Glutamate  (cytosol)
   Genes: cbd:CBUD_1545

5. L-Glutamate 5-semialdehyde:NAD+ oxidoreductase, EC 1.2.1.88, 1.5.1.12
   H2O + NAD + L-Glutamate5-semialdehyde <-> NADH + L-Glutamate + 2 H+  (cytosol)
   Genes: cbc:CbuK_1626

6. Ornithine Decarboxylase, EC 4.1.1.17
   Ornithine + H+ -> CO2 + Putrescine  (cytosol)
   Genes: nsh:GXM_10276 or cbc:CbuK_1538

7. Putrescine:oxygen oxidoreductase (deaminating), EC 1.4.3.10, 1.4.3.22
   H2O + O2 + Putrescine -> 4-Aminobutanal + NH3 + H2O2  (cytosol)
   Genes: tpr:Tpau_0682

8. Acetyl-Coa:Putrescine N-Acetyltransferase, EC 2.3.1.57
   Acetyl-CoA + Putrescine -> N-Acetylputrescine + CoA + H+  (cytosol)
   Genes: cbg:CbuG_0343

9. L-Ornithine Ammonia-Lyase (Cyclizing; L-Proline-Forming), EC 4.3.1.12
   Ornithine -> L-Proline + NH3  (cytosol)
   Genes: cbc:CbuK_0280

10. 1-pyrroline-5-carboxylate reductase, EC 1.5.1.2
   NADP + L-Proline <-> 1-Pyrroline-5-carboxylate + NADPH + 2 H+  (cytosol)
   Genes: cbd:CBUD_2189

11. 1-pyrroline-5-carboxylate reductase, EC 1.5.1.2
   NAD + L-Proline <-> NADH + 2 H+ + 1-Pyrroline-5-carboxylate  (cytosol)
   Genes: cbd:CBUD_2189

12. L-proline:(acceptor) oxidoreductase, EC 1.5.99.8
   L-Proline + A <-> 1-Pyrroline-5-carboxylate + AH2  (cytosol)
   Genes: cbc:CbuK_1626

13. 4-Guanidinobutanamide amidohydrolase, EC 3.5.1.4
   4-Guanidinobutanamide + H2O -> 4-Guanidinobutanoate + NH3  (cytosol)
   Genes: lagg:B0E33_10030

14. HPROa, EC 1.5.1.2
   trans-4-Hydroxy-L-proline + NAD <-> 3-Hydroxy-L-1-pyrroline-5-carboxylate + NADH + 2 H+  (cytosol)
   Genes: cbd:CBUD_2189

15. L-hydroxyproline dehydrogenase (NADP), EC 1.5.1.2
   NADP + trans-4-Hydroxy-L-proline <-> NADPH + 2 H+ + 3-Hydroxy-L-1-pyrroline-5-carboxylate  (cytosol)
   Genes: cbd:CBUD_2189

16. AtPAO1, EC 1.5.3.16, 1.5.3.17
   Spermine + H2O + O2 -> Spermidine + 3-Aminopropanal + H2O2  (cytosol)
   Genes: cbd:CBUD_1418

17. Polyamine:Oxygen Oxidoreductase (3-Aminopropanal Or 3-Acetamidopropanal-Forming), EC 1.5.3.17
   H2O + O2 + Spermidine -> H2O2 + Putrescine + 3-Aminopropanal  (cytosol)
   Genes: cbd:CBUD_1418

18. L-erythro-4-Hydroxyglutamate:NAD+ oxidoreductase, EC 1.5.1.12, 1.5.99.8
   4-Hydroxy-L-glutamate + NADH + 2 H+ <-> L-4-Hydroxyglutamatesemialdehyde + H2O + NAD  (cytosol)
   Genes: cbc:CbuK_1626

Genes: gma:AciX8_1967, cbu:CBU_0720, tpr:Tpau_0682, lagg:B0E33_10030, cbg:CbuG_0343, cbd:CBUD_2189, cbd:CBUD_1418, nsh:GXM_10276, cbc:CbuK_1538, cbd:CBUD_1545, cbc:CbuK_1626, cbc:CbuK_0280

Subsystem: Arginine and proline metabolism